AGORA2 Salmonella enterica subsp enterica serovar Heidelberg str 41573: Others
Organism: Salmonella enterica subsp enterica serovar Heidelberg str 41573
7 reactions and 10 genes.

reaction | equation | compartment | EC | gene rule | PMID
CRNCDH: Carnityl-CoA dehydratse | L-Carnitinyl-CoA <=> crotonobetainyl-CoA + H2O | cytosol | 4.2.1.149 | WP_000004385.1 or SEEH1573_RS31370 | -
DHBS: 2,3-dihydroxybenzoate adenylate synthase | 2,3-Dihydroxybenzoate + ATP + H+ => (2,3-Dihydroxybenzoyl)adenylate + Diphosphate | cytosol | 2.7.7.58 | SEEH1573_RS31105 | -
PARGIH: Protein arginine iminohydrolase | L-Arginyl-Protein + H2O + H+ <=> Ammonium + Protein L-citrulline | cytosol | - | SEEH1573_RS39670 | -
PRODTHLOX: NADPH protein-disulfide oxidoreductase | NADP+ + Protein dithiol <=> H+ + NADPH + Protein disulfide | cytosol | - | SEEH1573_RS28400 | -
TCBO: Tricarballylate oxidase | Ubiquinone-8 + Tricarballylate => cis-Aconitate + Ubiquinol-8 | cytosol | - | SEEH1573_RS35120 and SEEH1573_RS35115 | -
TPRDPCOAS: triphosphoribosyl-dephospho-CoA synthase | ATP + Dephospho-CoA + H+ <=> Adenine + 2-(5-triphosphoribosyl)-3-dephospho-CoA | cytosol | - | WP_000706208.1 or SEEH1573_RS27450 | -
TRDOXOX: Peptide-methionine thioredoxin-disulfide S-oxidoreductase | H2O + Peptide-L-methionine + Oxidized thioredoxin <=> Peptide-L-methionine (R)-S-oxide + Reduced thioredoxin | cytosol | - | SEEH1573_RS33700 | -

Genes: WP_000004385.1, SEEH1573_RS31370, SEEH1573_RS31105, SEEH1573_RS39670, SEEH1573_RS28400, SEEH1573_RS35120, SEEH1573_RS35115, WP_000706208.1, SEEH1573_RS27450, SEEH1573_RS33700